Nucleotide Salvage Pathway in Lactobacillus hilgardii DSM 20176 ATCC 8290
Subsystem of EMBL GEMs Lactobacillus hilgardii DSM 20176 ATCC 8290, a genome-scale metabolic model of Lactobacillus hilgardii DSM 20176 ATCC 8290. It holds 68 reactions and 36 genes.
The model file names no subsystems; reactions are grouped by the subsystem or pathway that their identifiers have in BiGG, VMH, KEGG or MetaCyc, so a group may be only a fragment of its pathway.

reaction | equation | compartment | EC | gene rule | PMID
ADK1: Adenylate kinase | AMP + ATP <-> 2 ADP | cytosol | 2.7.4.3 | WP_003559536.1 | -
ADK3: Adentylate kinase (GTP) | AMP + GTP <-> ADP + GDP | cytosol | 2.7.4.4 | WP_003559536.1 | -
ADK4: Adentylate kinase (ITP) | AMP + ITP <-> ADP + IDP | cytosol | - | WP_003559536.1 | -
ADNCYC: Adenylate cyclase | ATP -> CAMP + Diphosphate | cytosol | 4.6.1.1 | - | -
PDE1: 3',5'-cyclic-nucleotide phosphodiesterase | CAMP + H2O -> AMP + H+ | cytosol | 3.1.4.53 | WP_003634581.1 | -
CSND: Cytosine deaminase | Cytosine + H+ + H2O -> Ammonium + Uracil | cytosol | 3.5.4.1 | WP_003561020.1 or WP_035462534.1 | -
DURIPP: Deoxyuridine phosphorylase | Deoxyuridine + Phosphate <-> 2-Deoxy-D-ribose 1-phosphate + Uracil | cytosol | 2.4.2.4 | WP_003635706.1 | -
PUNP2: Purine-nucleoside phosphorylase (Deoxyadenosine) | Deoxyadenosine + Phosphate <-> 2-Deoxy-D-ribose 1-phosphate + Adenine | cytosol | 2.4.2.1 | WP_003635704.1 | -
PUNP4: Purine-nucleoside phosphorylase (Deoxyguanosine) | Deoxyguanosine + Phosphate <-> 2-Deoxy-D-ribose 1-phosphate + Guanine | cytosol | 2.4.2.4 | WP_003635704.1 | -
PUNP6: Purine-nucleoside phosphorylase (Deoxyinosine) | Deoxyinosine + Phosphate <-> 2-Deoxy-D-ribose 1-phosphate + Hypoxanthine | cytosol | 2.4.2.4 | WP_003635704.1 | -
TMDPP: Thymidine phosphorylase | Phosphate + Thymidine <-> 2-Deoxy-D-ribose 1-phosphate + Thymine | cytosol | 2.4.2.4 | WP_003635706.1 | -
HXPRT: Hypoxanthine phosphoribosyltransferase (Hypoxanthine) | Hypoxanthine + 5-Phospho-alpha-D-ribose 1-diphosphate -> IMP + Diphosphate | cytosol | 2.4.2.8 | WP_003636541.1 | -
PUNP5: Purine-nucleoside phosphorylase (Inosine) | Inosine + Phosphate <-> Hypoxanthine + Alpha-D-Ribose 1-phosphate | cytosol | 2.4.2.15 | WP_003635704.1 | -
PUNP1: Purine-nucleoside phosphorylase (Adenosine) | Adenosine + Phosphate <-> Adenine + Alpha-D-Ribose 1-phosphate | cytosol | 2.4.2.1 | WP_003635704.1 | -
ADPT: Adenine phosphoribosyltransferase | Adenine + 5-Phospho-alpha-D-ribose 1-diphosphate -> AMP + Diphosphate | cytosol | 2.4.2.8 | WP_003633742.1 or WP_003636712.1 | -
PUNP3: Purine-nucleoside phosphorylase (Guanosine) | Guanosine + Phosphate <-> Guanine + Alpha-D-Ribose 1-phosphate | cytosol | 2.4.2.15 | WP_003635704.1 | -
GUAPRT: Guanine phosphoribosyltransferase | Guanine + 5-Phospho-alpha-D-ribose 1-diphosphate -> GMP + Diphosphate | cytosol | 2.4.2.8 | WP_003633742.1 or WP_003636541.1 or WP_003636712.1 | -
GK1: Guanylate kinase (GMP:ATP) | ATP + GMP <-> ADP + GDP | cytosol | 2.7.4.8 | gmk [WP_003554241_1] or GQR93_RS11360 [WP_003559306_1] | -
NTD9: 5'-nucleotidase (GMP) | GMP + H2O -> Guanosine + Phosphate | cytosol | 3.1.3.5 | WP_003634670.1 | -
PUNP7: Purine-nucleoside phosphorylase (Xanthosine) | Phosphate + Xanthosine <-> Alpha-D-Ribose 1-phosphate + Xanthine | cytosol | 2.4.2.1 | WP_003635704.1 | -
PYNP2r: Pyrimidine-nucleoside phosphorylase (uracil) | Phosphate + Uridine <-> Alpha-D-Ribose 1-phosphate + Uracil | cytosol | 2.4.2.3 | WP_003635706.1 | -
UPPRT: Uracil phosphoribosyltransferase | 5-Phospho-alpha-D-ribose 1-diphosphate + Uracil -> Diphosphate + UMP | cytosol | 2.4.2.9 | pyrR [WP_003554020_1] or WP_003559909.1 | -
NTD2: 5'-nucleotidase (UMP) | H2O + UMP -> Phosphate + Uridine | cytosol | 3.1.3.5 | WP_003634670.1 | -
UMPK: UMP kinase | ATP + UMP <-> ADP + UDP | cytosol | 2.7.4.4 | WP_003553786.1 or WP_003553932.1 | -
XPPT: Xanthine phosphoribosyltransferase | 5-Phospho-alpha-D-ribose 1-diphosphate + Xanthine -> Diphosphate + Xanthosine 5'-phosphate | cytosol | 2.4.2.8 | GQR93_RS10660 [WP_035444683_1] or purR [WP_080544236_1] | -
NTD10: 5'-nucleotidase (XMP) | H2O + Xanthosine 5'-phosphate -> Phosphate + Xanthosine | cytosol | 3.1.3.5 | WP_003634670.1 | -
XTSNH: Xanthosine hydrolase | H2O + Xanthosine -> D-Ribose + Xanthine | cytosol | 3.2.2.1 | WP_003635930.1 | -
CYTK1: Cytidylate kinase (CMP) | ATP + CMP <-> ADP + CDP | cytosol | 2.7.4.25 | WP_003553932.1 | -
PYK4: Pyruvate kinase(4) | CDP + H+ + Phosphoenolpyruvate -> CTP + Pyruvate | cytosol | 2.7.1.40 | - | -
NTP5: Nucleoside-triphosphatase (CTP) | CTP + H2O -> CDP + H+ + Phosphate | cytosol | 3.6.1.5 | WP_004561588.1 | -
RNDR3: Ribonucleoside-diphosphate reductase (CDP) | CDP + Reduced thioredoxin -> DCDP + H2O + Oxidized thioredoxin | cytosol | 1.17.4.1 | WP_003560017.1 or (nrdF [WP_003554662_1] and WP_003561024.1) | -
CYTK2: Cytidylate kinase (dCMP) | ATP + DCMP <-> ADP + DCDP | cytosol | 2.7.4.25 | WP_003553932.1 | -
NDPK7: Nucleoside-diphosphate kinase (ATP:dCDP) | ATP + DCDP <-> ADP + DCTP | cytosol | 2.7.4.6 | - | -
RNTR3: Ribonucleoside triphosphate reductase  CTP | CTP + Reduced thioredoxin -> DCTP + H2O + Oxidized thioredoxin | cytosol | 1.17.4.2 | WP_003634057.1 or (GQR93_RS08605 [WP_003554386_1] and WP_003633751.1) | -
DADK: Deoxyadenylate kinase | ATP + DAMP <-> ADP + DADP | cytosol | 2.7.4.3 | WP_003559536.1 or WP_003560377.1 | -
DGK1: Deoxyguanylate kinase (dGMP:ATP) | ATP + DGMP <-> ADP + DGDP | cytosol | 2.7.4.8 | gmk [WP_003554241_1] or GQR93_RS11360 [WP_003559306_1] | -
GTPHs: GTP amine hydrolysis (spontaneous) | GTP + H+ + H2O -> Ammonium + XTP | cytosol | - | none (spontaneous) | -
NTPP11: Nucleoside triphosphate pyrophosphorylase (xtp) | H2O + XTP -> H+ + Diphosphate + Xanthosine 5'-phosphate | cytosol | 3.6.1.66 | WP_004561390.1 | -
INSH: Inosine hydrolase | H2O + Inosine -> Hypoxanthine + D-Ribose | cytosol | 3.2.2.8 | WP_003634675.1 or WP_003635930.1 | -
NDPK2: Nucleoside-diphosphate kinase (ATP:UDP) | ATP + UDP <-> ADP + UTP | cytosol | 2.7.4.6 | - | -
RNTR4: Ribonucleoside triphosphate reductase  UTP | Reduced thioredoxin + UTP -> DUTP + H2O + Oxidized thioredoxin | cytosol | 1.17.4.2 | WP_003634057.1 or (GQR93_RS08605 [WP_003554386_1] and WP_003633751.1) | -
DUTPDP: DUTP diphosphatase | DUTP + H2O -> DUMP + H+ + Diphosphate | cytosol | 3.6.1.23 | WP_003558765.1 or WP_003561080.1 | -
NTD1: 5'-nucleotidase (dUMP) | DUMP + H2O -> Deoxyuridine + Phosphate | cytosol | 3.1.3.89 | WP_003634670.1 | -
DURIK1: Deoxyuridine kinase (ATP:Deoxyuridine) | ATP + Deoxyuridine -> ADP + DUMP + H+ | cytosol | 2.7.1.21 | WP_035462869.1 | -
TMDS: Thymidylate synthase | DUMP + 5,10-Methylenetetrahydrofolate -> 7,8-Dihydrofolate + DTMP | cytosol | 2.1.1.45 | WP_040472725.1 | -
DTMPK: DTMP kinase | ATP + DTMP <-> ADP + DTDP | cytosol | 2.7.4.9 | WP_003561014.1 | -
NDPK4: Nucleoside-diphosphate kinase (ATP:dTDP) | ATP + DTDP <-> ADP + DTTP | cytosol | 2.7.4.6 | - | -
NTD5: 5'-nucleotidase (dTMP) | DTMP + H2O -> Phosphate + Thymidine | cytosol | 3.1.3.89 | WP_003634670.1 | -
TMDK1: Thymidine kinase (ATP:thymidine) | ATP + Thymidine -> ADP + DTMP + H+ | cytosol | 2.7.1.21 | WP_035462869.1 | -
URIDK2r: Uridylate kinase (dUMP) | ATP + DUMP <-> ADP + DUDP | cytosol | 2.7.4.9 | WP_003553786.1 or WP_003553932.1 or WP_003561014.1 | -
NNATr: Nicotinate-nucleotide adenylyltransferase | ATP + H+ + Nicotinate D-ribonucleotide <-> Deamino-NAD+ + Diphosphate | cytosol | 2.7.7.18 | WP_003560735.1 | -
NTD3: 5'-nucleotidase (dCMP) | DCMP + H2O -> Deoxycytidine + Phosphate | cytosol | 3.1.3.89 | WP_003634670.1 | -
DCYTD: Deoxycytidine deaminase | Deoxycytidine + H+ + H2O -> Deoxyuridine + Ammonium | cytosol | 3.5.4.5 | - | -
NTD4: 5'-nucleotidase (CMP) | CMP + H2O -> Cytidine + Phosphate | cytosol | 3.1.3.91 | WP_003634670.1 | -
NTD6: 5'-nucleotidase (dAMP) | DAMP + H2O -> Deoxyadenosine + Phosphate | cytosol | 3.1.3.89 | WP_003634670.1 | -
NTD7: 5'-nucleotidase (AMP) | AMP + H2O -> Adenosine + Phosphate | cytosol | 3.1.3.5 | WP_003634670.1 | -
ADNK1: Adenosine kinase | Adenosine + ATP -> ADP + AMP + H+ | cytosol | 2.7.1.74 | GQR93_RS10945 [WP_003559474_1] or WP_003559536.1 | -
NTD8: 5'-nucleotidase (dGMP) | DGMP + H2O -> Deoxyguanosine + Phosphate | cytosol | 3.1.3.89 | WP_003634670.1 | -
NTP10: Nucleoside-triphosphatase (ITP) | H2O + ITP -> H+ + IDP + Phosphate | cytosol | 3.6.1.5 | WP_004561588.1 | -
NTP3: Nucleoside-triphosphatase (GTP) | GTP + H2O -> GDP + H+ + Phosphate | cytosol | 3.6.5.6 | WP_004561588.1 | -
RNDR1: Ribonucleoside-diphosphate reductase (ADP) | ADP + Reduced thioredoxin -> DADP + H2O + Oxidized thioredoxin | cytosol | 1.17.4.1 | WP_003560017.1 | -
RNDR2: Ribonucleoside-diphosphate reductase (GDP) | GDP + Reduced thioredoxin -> DGDP + H2O + Oxidized thioredoxin | cytosol | 1.17.4.1 | WP_003560017.1 or (nrdF [WP_003554662_1] and WP_003561024.1) | -
RNDR4: Ribonucleoside-diphosphate reductase (UDP) | Reduced thioredoxin + UDP -> DUDP + H2O + Oxidized thioredoxin | cytosol | 1.17.4.1 | WP_003560017.1 | -
RNTR1: Ribonucleoside triphosphate reductase  ATP | ATP + Reduced thioredoxin -> DATP + H2O + Oxidized thioredoxin | cytosol | 1.17.4.2 | WP_003634057.1 or (GQR93_RS08605 [WP_003554386_1] and WP_003633751.1) | -
DATPHs: DATP amine hydrolysis (spontaneous) | DATP + H+ + H2O -> DITP + Ammonium | cytosol | - | none (spontaneous) | -
NTPP10: Nucleoside triphosphate pyrophosphorylase (ditp) | DITP + H2O -> DIMP + H+ + Diphosphate | cytosol | 3.6.1.66 | WP_004561390.1 | -
NTD12: 5'-nucleotidase (dIMP) | DIMP + H2O -> Deoxyinosine + Phosphate | cytosol | - | - | -
RNTR2: Ribonucleoside triphosphate reductase  GTP | GTP + Reduced thioredoxin -> DGTP + H2O + Oxidized thioredoxin | cytosol | 1.17.4.2 | WP_003634057.1 or (GQR93_RS08605 [WP_003554386_1] and WP_003633751.1) | -